Biosynthesis of nucleotide sugars - Legionella pneumophila 2300/99 Alcoy (serogroup 1)
KEGG pathway lpa01250
Organism: Legionella pneumophila 2300/99 Alcoy (serogroup 1) (Prokaryotes > Bacteria > other Gammaproteobacteria > Legionella)
Projected from a reference pathway through KEGG orthologs, so not all of it need apply to this organism.
Class: Pathway map

[UDP-MurNAc biosynthesis, Fru-6P => UDP-MurNAc (module M00995, complete in this genome)]
1) D-Fructose 6-phosphate => D-Glucosamine 6-phosphate. L-Glutamine + D-Fructose 6-phosphate <=> L-Glutamate + D-Glucosamine 6-phosphate (R00768, EC 2.6.1.16). Catalysed by glutamine---fructose-6-phosphate transaminase (isomerizing): glmS (lpa_04117).
2) D-Glucosamine 6-phosphate => alpha-D-Glucosamine 1-phosphate. alpha-D-Glucosamine 1-phosphate <=> D-Glucosamine 6-phosphate (R02060, EC 5.4.2.10). Catalysed by phosphoglucosamine mutase: lpa_04064.
3) alpha-D-Glucosamine 1-phosphate => N-Acetyl-alpha-D-glucosamine 1-phosphate. Acetyl-CoA + alpha-D-Glucosamine 1-phosphate <=> CoA + N-Acetyl-alpha-D-glucosamine 1-phosphate (R05332, EC 2.3.1.157). Catalysed by bifunctional UDP-N-acetylglucosamine pyrophosphorylase / glucosamine-1-phosphate N-acetyltransferase: glmU (lpa_04177).
4) N-Acetyl-alpha-D-glucosamine 1-phosphate => UDP-N-acetyl-alpha-D-glucosamine. UTP + N-Acetyl-alpha-D-glucosamine 1-phosphate <=> Diphosphate + UDP-N-acetyl-alpha-D-glucosamine (R00416, EC 2.7.7.23). Catalysed by bifunctional UDP-N-acetylglucosamine pyrophosphorylase / glucosamine-1-phosphate N-acetyltransferase: glmU.
5) UDP-N-acetyl-alpha-D-glucosamine => UDP-N-acetyl-3-(1-carboxyvinyl)-D-glucosamine. Phosphoenolpyruvate + UDP-N-acetyl-alpha-D-glucosamine <=> UDP-N-acetyl-3-(1-carboxyvinyl)-D-glucosamine + Orthophosphate (R00660, EC 2.5.1.7). Catalysed by UDP-N-acetylglucosamine 1-carboxyvinyltransferase: lpa_00907, murA (lpa_01282).
6) UDP-N-acetyl-3-(1-carboxyvinyl)-D-glucosamine => UDP-N-acetylmuramate. UDP-N-acetylmuramate + NAD+ <=> UDP-N-acetyl-3-(1-carboxyvinyl)-D-glucosamine + NADH + H+ (R03191, EC 1.3.1.98). Catalysed by UDP-N-acetylmuramate dehydrogenase: lpa_03823. Alternatively: UDP-N-acetylmuramate + NADP+ <=> UDP-N-acetyl-3-(1-carboxyvinyl)-D-glucosamine + NADPH + H+ (R03192, EC 1.3.1.98). Catalysed by UDP-N-acetylmuramate dehydrogenase: lpa_03823.

[CMP-KDO biosynthesis, ribulose-5P => CMP-KDO (module M00063, complete in this genome)]
1) D-Ribulose 5-phosphate => D-Arabinose 5-phosphate. D-Arabinose 5-phosphate <=> D-Ribulose 5-phosphate (R01530, EC 5.3.1.13). Catalysed by arabinose-5-phosphate isomerase: gutQ (lpa_01273).
2) D-Arabinose 5-phosphate => 3-Deoxy-D-manno-octulosonate 8-phosphate. 3-Deoxy-D-manno-octulosonate 8-phosphate + Orthophosphate <=> Phosphoenolpyruvate + D-Arabinose 5-phosphate + H2O (R03254, EC 2.5.1.55). Catalysed by 2-dehydro-3-deoxyphosphooctonate aldolase (KDO 8-P synthase): kdsA (lpa_01838).
3) 3-Deoxy-D-manno-octulosonate 8-phosphate => 3-Deoxy-D-manno-octulosonate. 3-Deoxy-D-manno-octulosonate 8-phosphate + H2O <=> 3-Deoxy-D-manno-octulosonate + Orthophosphate (R03350, EC 3.1.3.45). Catalysed by 3-deoxy-D-manno-octulosonate 8-phosphate phosphatase (KDO 8-P phosphatase): lpa_01272.
4) 3-Deoxy-D-manno-octulosonate => CMP-3-deoxy-D-manno-octulosonate. CTP + 3-Deoxy-D-manno-octulosonate <=> Diphosphate + CMP-3-deoxy-D-manno-octulosonate (R03351, EC 2.7.7.38). Catalysed by 3-deoxy-manno-octulosonate cytidylyltransferase (CMP-KDO synthetase): lpa_02776.

[dTDP-L-Rha biosynthesis, Glc-1P => dTDP-L-Rha (module M00793, complete in this genome)]
1) D-Glucose 1-phosphate => dTDP-glucose. dTTP + D-Glucose 1-phosphate <=> Diphosphate + dTDP-glucose (R02328, EC 2.7.7.24). Catalysed by glucose-1-phosphate thymidylyltransferase: rmlA (lpa_01168).
2) dTDP-glucose => dTDP-4-oxo-6-deoxy-D-glucose. dTDP-glucose <=> dTDP-4-oxo-6-deoxy-D-glucose + H2O (R06513, EC 4.2.1.46). Catalysed by dTDP-glucose 4,6-dehydratase: rmlB (lpa_01166).
3) dTDP-4-oxo-6-deoxy-D-glucose <=> dTDP-4-dehydro-beta-L-rhamnose (R06514, EC 5.1.3.13). Catalysed by dTDP-4-dehydrorhamnose 3,5-epimerase: rmlC (lpa_01164).
4) dTDP-4-dehydro-beta-L-rhamnose => dTDP-L-rhamnose. dTDP-L-rhamnose + NADP+ <=> dTDP-4-dehydro-beta-L-rhamnose + NADPH + H+ (R02777, EC 1.1.1.133). Catalysed by dTDP-4-dehydrorhamnose reductase: lpa_01165.

[CMP-Leg5Ac7Ac biosynthesis, UDP-BacNAc4NAc => CMP-Leg5Ac7Ac (module M01011, complete in this genome)]
1) UDP-N,N'-diacetylbacillosamine => 2,4-Diacetamido-2,4,6-trideoxy-D-mannopyranose. UDP-N,N'-diacetylbacillosamine + H2O <=> UDP + 2,4-Diacetamido-2,4,6-trideoxy-D-mannopyranose (R10187, EC 3.2.1.184). Catalysed by GDP/UDP-N,N'-diacetylbacillosamine 2-epimerase (hydrolysing): lpa_01161.
2) 2,4-Diacetamido-2,4,6-trideoxy-D-mannopyranose => N,N'-Diacetyllegionaminate. 2,4-Diacetamido-2,4,6-trideoxy-D-mannopyranose + Phosphoenolpyruvate + H2O <=> N,N'-Diacetyllegionaminate + Orthophosphate (R10304, EC 2.5.1.101). Catalysed by N,N'-diacetyllegionaminate synthase: lpa_01160.
3) N,N'-Diacetyllegionaminate => CMP-N,N'-diacetyllegionaminate. CTP + N,N'-Diacetyllegionaminate <=> CMP-N,N'-diacetyllegionaminate + Diphosphate (R10182, EC 2.7.7.82). Catalysed by CMP-N,N'-diacetyllegionaminic acid synthase: neuA (lpa_01159).

[GDP-Man biosynthesis, Fru-6P => GDP-Man (module M01000, complete in this genome)]
1) D-Fructose 6-phosphate <=> D-Mannose 6-phosphate. D-Mannose 6-phosphate <=> D-Fructose 6-phosphate (R00772, EC 5.3.1.8). Catalysed by mannose-1-phosphate guanylyltransferase / mannose-6-phosphate isomerase: manC (lpa_04197).
2) D-Mannose 6-phosphate <=> D-Mannose 1-phosphate (R01818, EC 5.4.2.8). Catalysed by phosphomannomutase: manB (lpa_03622).
3) D-Mannose 1-phosphate => GDP-mannose. GTP + D-Mannose 1-phosphate <=> Diphosphate + GDP-mannose (R00885, EC 2.7.7.13). Catalysed by mannose-1-phosphate guanylyltransferase / mannose-6-phosphate isomerase: manC.

[UDP-MurNAc biosynthesis, anhMurNAc => UDP-MurNAc (module M00996, partly present)]
1) 1,6-Anhydro-N-acetyl-beta-muramate => N-Acetylmuramic acid 6-phosphate. ATP + 1,6-Anhydro-N-acetyl-beta-muramate + H2O <=> ADP + N-Acetylmuramic acid 6-phosphate (R12755, EC 2.7.1.170). Catalysed by anhydro-N-acetylmuramic acid kinase: lpa_02062.
2) N-Acetylmuramic acid 6-phosphate => N-Acetylmuramate. Reaction R11785. No gene is listed for this step.
3) N-Acetylmuramate => N-Acetylmuramic acid alpha-1-phosphate. N-Acetylmuramate + ATP <=> N-Acetylmuramic acid alpha-1-phosphate + ADP (R11024, EC 2.7.1.221). Catalysed by N-acetylmuramate 1-kinase: lpa_00510.
4) N-Acetylmuramic acid alpha-1-phosphate => UDP-N-acetylmuramate. N-Acetylmuramic acid alpha-1-phosphate + UTP <=> UDP-N-acetylmuramate + Diphosphate (R11025, EC 2.7.7.99). Catalysed by N-acetyl-alpha-D-muramate 1-phosphate uridylyltransferase: lpa_00509.

[UDP-Glc biosynthesis, Glc => UDP-Glc (module M00549, partly present)]
1) alpha-D-Glucose => alpha-D-Glucose 6-phosphate. ATP + alpha-D-Glucose <=> ADP + alpha-D-Glucose 6-phosphate (R01786, EC 2.7.1.2). Catalysed by glucokinase: glk (lpa_00654).
2) alpha-D-Glucose 6-phosphate => D-Glucose 1-phosphate. D-Glucose 1-phosphate <=> alpha-D-Glucose 6-phosphate (R00959, EC 5.4.2.2). Catalysed by phosphomannomutase / phosphoglucomutase: manB.
3) D-Glucose 1-phosphate => UDP-glucose. Reaction R00289. No gene is listed for this step.

[GDP-DDmanHep biosynthesis, sedoheptulose-7P => GDP-DDmanHep (module M01028, partly present)]
1) Sedoheptulose 7-phosphate <=> D-glycero-alpha-D-manno-Heptose 7-phosphate (R09769, EC 5.3.1.28). Catalysed by D-sedoheptulose 7-phosphate isomerase: gmhA (lpa_04384).
2) D-glycero-alpha-D-manno-Heptose 7-phosphate => D-glycero-alpha-D-manno-Heptose 1,7-bisphosphate. Reaction R09770. No gene is listed for this step.
3) D-glycero-alpha-D-manno-Heptose 1,7-bisphosphate => D-glycero-alpha-D-manno-Heptose 1-phosphate. D-glycero-alpha-D-manno-Heptose 1,7-bisphosphate + H2O <=> D-glycero-alpha-D-manno-Heptose 1-phosphate + Orthophosphate (R09771, EC 3.1.3.83). Catalysed by D-glycero-D-manno-heptose 1,7-bisphosphate phosphatase: gmhB (lpa_02656).
4) D-glycero-alpha-D-manno-Heptose 1-phosphate => GDP-D-glycero-alpha-D-manno-heptose. Reaction R09772. No gene is listed for this step.

[Further reactions]
Sedoheptulose 7-phosphate <=> D-glycero-beta-D-manno-Heptose 7-phosphate (R05645, EC 5.3.1.28). Catalysed by D-sedoheptulose 7-phosphate isomerase: gmhA.
D-glycero-beta-D-manno-Heptose 1,7-bisphosphate => D-glycero-beta-D-manno-Heptose 1-phosphate. D-glycero-beta-D-manno-Heptose 1,7-bisphosphate + H2O <=> D-glycero-beta-D-manno-Heptose 1-phosphate + Orthophosphate (R05647, EC 3.1.3.82). Catalysed by D-glycero-D-manno-heptose 1,7-bisphosphate phosphatase: gmhB.
CDP-4-dehydro-6-deoxy-D-glucose => CDP-4-dehydro-3,6-dideoxy-D-glucose. CDP-4-dehydro-3,6-dideoxy-D-glucose + NAD+ + H2O <=> CDP-4-dehydro-6-deoxy-D-glucose + NADH + H+ (R03391, EC 1.17.1.1). Catalysed by CDP-4-dehydro-6-deoxyglucose reductase, E3: lpa_04289.
CDP-4-dehydro-6-deoxy-D-glucose => CDP-4-dehydro-3,6-dideoxy-D-glucose. CDP-4-dehydro-3,6-dideoxy-D-glucose + NADP+ + H2O <=> CDP-4-dehydro-6-deoxy-D-glucose + NADPH + H+ (R03392, EC 1.17.1.1). Catalysed by CDP-4-dehydro-6-deoxyglucose reductase, E3: lpa_04289.
UDP-2-acetamido-2-deoxy-alpha-D-ribo-hex-3-uluronate => UDP-2-acetamido-3-amino-2,3-dideoxy-alpha-D-glucuronate. UDP-2-acetamido-2-deoxy-alpha-D-ribo-hex-3-uluronate + L-Glutamate <=> UDP-2-acetamido-3-amino-2,3-dideoxy-alpha-D-glucuronate + 2-Oxoglutarate (R10141, EC 2.6.1.98). Catalysed by UDP-2-acetamido-2-deoxy-ribo-hexuluronate aminotransferase: lpa_02088.
alpha-D-Glucose 6-phosphate <=> D-Fructose 6-phosphate (R13199, EC 5.3.1.9). Catalysed by glucose-6-phosphate isomerase: pgi (lpa_01167).
N-Acetyl-D-glucosamine => N-Acetyl-alpha-D-glucosamine 1-phosphate. N-Acetyl-D-glucosamine + ATP <=> N-Acetyl-alpha-D-glucosamine 1-phosphate + ADP (R08968, EC 2.7.1.162, 2.7.1.-). Catalysed by N-acetylmuramate 1-kinase: lpa_00510.

[Modules complete in this genome]
CMP-KDO biosynthesis, ribulose-5P => CMP-KDO (M00063)
dTDP-L-Rha biosynthesis, Glc-1P => dTDP-L-Rha (M00793)
UDP-GlcNAc biosynthesis, prokaryotes, Fru-6P => UDP-GlcNAc (M00909)
UDP-MurNAc biosynthesis, Fru-6P => UDP-MurNAc (M00995)
CMP-Leg5Ac7Ac biosynthesis, UDP-BacNAc4NAc => CMP-Leg5Ac7Ac (M01011)
GDP-Man biosynthesis, Fru-6P => GDP-Man (M01000)
